Transport, extracellular in an organism or community that the file does not name
Subsystem of JX_bin_15_pep (JianfengLiu1/Biohydrogen_GEMs_iMeta), a genome-scale metabolic model of an organism or community that the file does not name. It holds 19 reactions and 14 genes.
The model file names no subsystems; reactions are grouped by the subsystem or pathway that their identifiers have in BiGG, VMH, KEGG or MetaCyc, so a group may be only a fragment of its pathway.

- Acetaldehyde [extracellular space] <=> Acetaldehyde [cytosol]. Acetaldehyde reversible transport, spontaneous (no gene).
- N-Acetyl-D-mannosamine [extracellular space] + Phosphoenolpyruvate [cytosol] => N-Acetyl-D-mannosamine 6-phosphate [cytosol] + Pyruvate [cytosol]. N-acetyl-D-mannosamine transport via PTS, encoded by JX_bin_15_GM000818.
- L-Alanine [extracellular space] + H+ [extracellular space] => L-Alanine [cytosol] + H+ [cytosol]. L alanine reversible transport via proton symport, encoded by JX_bin_15_GM000348.
- Biotin [extracellular space] + H+ [extracellular space] => Biotin [cytosol] + H+ [cytosol]. Biotin uptake, encoded by JX_bin_15_GM000368.
- Benzoate [extracellular space] <=> Benzoate [cytosol]. Benzoate transport (diffusion), spontaneous (no gene).
- CO2 [extracellular space] <=> CO2 [cytosol]. CO2 transporter via diffusion, spontaneous (no gene).
- H+ [extracellular space] + D-Lactate [extracellular space] => H+ [cytosol] + D-Lactate [cytosol]. D lactate transport via proton symport, encoded by JX_bin_15_GM000363.
- Fe2+ [extracellular space] => Fe2+ [cytosol]. Iron  II  transport, encoded by JX_bin_15_GM000403 or JX_bin_15_GM000423.
- D-Fructose [extracellular space] + Phosphoenolpyruvate [cytosol] => D-Fructose 6-phosphate [cytosol] + Pyruvate [cytosol]. Fructose transport via PEP:Pyr PTS (f6p generating), encoded by JX_bin_15_GM000820.
- H2O [extracellular space] <=> H2O [cytosol]. H2O transport via diffusion, spontaneous (no gene).
- H+ [extracellular space] + Potassium [extracellular space] => H+ [cytosol] + Potassium [cytosol]. Potassium reversible transport  via proton symport, encoded by JX_bin_15_GM001098.
- Nicotinate [extracellular space] <=> Nicotinate [cytosol]. Nicotinic acid transport, encoded by JX_bin_15_GM000238.
- H+ [extracellular space] + Sodium [cytosol] => H+ [cytosol] + Sodium [extracellular space]. Sodium proton antiporter  HNA is 11, encoded by JX_bin_15_GM000306 or JX_bin_15_GM001184 or JX_bin_15_GM001344.
- H+ [extracellular space] + Phosphate [extracellular space] => H+ [cytosol] + Phosphate [cytosol]. Phosphate reversible transport via symport, encoded by JX_bin_15_GM000948.
- H+ [extracellular space] + L-Proline [extracellular space] => H+ [cytosol] + L-Proline [cytosol]. L proline reversible transport via proton symport, encoded by JX_bin_15_GM000564.
- Sodium [extracellular space] + L-Proline [extracellular space] => Sodium [cytosol] + L-Proline [cytosol]. Na+/Proline-L symporter, encoded by JX_bin_15_GM000564.
Boundary reactions, extracellular space, both ways: L Arabinitol; Octadecenoate (n-C18:1).
Boundary reactions, extracellular space, leaves the system: NMN.